Taurine and hypotaurine metabolism in Gardnerella vaginalis
Subsystem of 2702.516 (emmamglass/bacterialvaginosis_interactions), a genome-scale metabolic model of Gardnerella vaginalis. It holds 3 reactions and 2 genes.
The model file names no subsystems; reactions are grouped by the subsystem or pathway that their identifiers have in BiGG, VMH, KEGG or MetaCyc, so a group may be only a fragment of its pathway.
Identifiers like gva:HMPREF0424_0624 are KEGG genes, often of other species, which seem to stand in for this genome's matching genes.

reaction | equation | compartment | EC | gene rule | PMID
Acetyl-Coa:Phosphate Acetyltransferase | Phosphate + Acetyl-CoA <=> Acetylphosphate + CoA | cytosol | 2.3.1.8 | gva:HMPREF0424_0624 | -
Acetate Kinase (Ec:2.7.2.1) | ATP + Acetate <=> ADP + Acetylphosphate | cytosol | 2.7.2.1, 2.7.2.15 | gva:HMPREF0424_0623 | -
Cysteamine:oxygen oxidoreductase | Cysteamine + O2 <=> Hypotaurine + H+ | cytosol | 1.13.11.19 | - | -

Genes: gva:HMPREF0424_0624, gva:HMPREF0424_0623